Purine synthesis in Streptococcus agalactiae GB00245
Subsystem of AGORA2 Streptococcus agalactiae GB00245, a genome-scale metabolic model of Streptococcus agalactiae GB00245, version 2.01. It holds 11 reactions and 11 genes.

- N6-(1,2-Dicarboxyethyl)-AMP <-> AMP + Fumarate in the cytosol. adenylsuccinate lyase (EC 4.3.2.2), encoded by (WP_000893937.1 or SAG0320_RS116100) or (SAG0320_RS116100 or WP_000893937.1).
- (S)-2-[5-Amino-1-(5-phospho-D-ribosyl)imidazole-4-carboxamido]succinate <-> 5-Amino-1-(5-Phospho-D-ribosyl)imidazole-4-carboxamide + Fumarate in the cytosol. adenylosuccinate lyase (EC 4.3.2.2), encoded by (SAG0320_RS116100 or WP_000893937.1) or (WP_000893937.1 or SAG0320_RS116100).
- 10-Formyltetrahydrofolate + 5-Amino-1-(5-Phospho-D-ribosyl)imidazole-4-carboxamide <-> 5-Formamido-1-(5-phospho-D-ribosyl)imidazole-4-carboxamide + 5,6,7,8-Tetrahydrofolate in the cytosol. Phosphoribosylaminoimidazolecarboxamide Formyltransferase (EC 2.1.2.3), encoded by 1154911.3.634_12.peg.
- H2O + IMP <-> 5-Formamido-1-(5-phospho-D-ribosyl)imidazole-4-carboxamide in the cytosol. IMP Cyclohydrolase (EC 2.1.2.3, 3.5.4.10), encoded by 1154911.3.634_12.peg.
- L-glutamine + H2O + 5-Phospho-alpha-D-ribose 1-diphosphate -> L-glutamate + Diphosphate + 5-Phospho-beta-D-ribosylamine in the cytosol. Glutamine Phosphoribosyldiphosphate Amidotransferase (EC 2.4.2.14), encoded by 1154911.3.638.peg.
- ATP + Glycine + 5-Phospho-beta-D-ribosylamine -> ADP + N1-(5-Phospho-D-ribosyl)glycinamide + H+ + phosphate in the cytosol. phosphoribosylglycinamide synthetase (EC 6.3.4.13), encoded by 1154911.3.621.peg.
- 10-Formyltetrahydrofolate + N1-(5-Phospho-D-ribosyl)glycinamide -> N2-Formyl-N1-(5-phospho-D-ribosyl)glycinamide + H+ + 5,6,7,8-Tetrahydrofolate in the cytosol. phosphoribosylglycinamide formyltransferase, irreversible (EC 2.1.2.2), encoded by 1154911.3.636_3.peg.
- ATP + N2-Formyl-N1-(5-phospho-D-ribosyl)glycinamide + L-glutamine + H2O -> ADP + 2-(Formamido)-N1-(5-phospho-D-ribosyl)acetamidine + L-glutamate + H+ + phosphate in the cytosol. Phosphoribosylformylglycinamidine Synthase (EC 6.3.5.3), encoded by 1154911.3.639_5_6.peg or 1154911.3.639_5_6.peg.
- ATP + 2-(Formamido)-N1-(5-phospho-D-ribosyl)acetamidine -> ADP + 5-amino-1-(5-phospho-D-ribosyl)imidazole + 2 H+ + phosphate in the cytosol. phosphoribosylaminoimidazole synthase (EC 6.3.3.1), encoded by 1154911.3.637_8.peg.
- 5-amino-1-(5-phospho-D-ribosyl)imidazole + ATP + Bicarbonate -> 5-amino-1-(5-phospho-D-ribosyl)imidazole-4-carboxylate + ADP + H+ + phosphate in the cytosol. Phosphoribosylaminoimidazole carboxylase (EC 4.1.1.21), encoded by 1154911.3.619_9.peg or 1154911.3.620_22.peg.
- 5-amino-1-(5-phospho-D-ribosyl)imidazole-4-carboxylate + L-aspartate + ATP -> (S)-2-[5-Amino-1-(5-phospho-D-ribosyl)imidazole-4-carboxamido]succinate + ADP + H+ + phosphate in the cytosol. phosphoribosylaminoimidazolesuccinocarboxamide synthase (EC 6.3.2.6), encoded by 1154911.3.640_10.peg.